Pathway: Pyruvate metabolism - Staphylococcus aureus M1 (MRSA)
KEGG pathway saum00620
Organism: Staphylococcus aureus M1 (MRSA) (Prokaryotes > Bacteria > Bacilli > Staphylococcus)
The steps and any description are KEGG's general ones. This genome's genes are matched to them by orthology.
Class: Metabolism > Carbohydrate metabolism

## Pyruvate oxidation, pyruvate => acetyl-CoA (module M00307, complete in this genome)
1) Pyruvate + Thiamin diphosphate => 2-(alpha-Hydroxyethyl)thiamine diphosphate. Pyruvate + Thiamin diphosphate <=> 2-(alpha-Hydroxyethyl)thiamine diphosphate + CO2 (R00014, EC 1.2.4.1). Catalysed by pyruvate dehydrogenase E1 component subunit alpha: BN843_9980; pyruvate dehydrogenase E1 component subunit beta: BN843_9990.
2) 2-(alpha-Hydroxyethyl)thiamine diphosphate + Enzyme N6-(lipoyl)lysine <=> [Dihydrolipoyllysine-residue acetyltransferase] S-acetyldihydrolipoyllysine + Thiamin diphosphate (R03270, EC 1.2.4.1). Catalysed by pyruvate dehydrogenase E1 component subunit alpha: BN843_9980; pyruvate dehydrogenase E1 component subunit beta: BN843_9990.
3) [Dihydrolipoyllysine-residue acetyltransferase] S-acetyldihydrolipoyllysine <=> Acetyl-CoA + Enzyme N6-(dihydrolipoyl)lysine. Acetyl-CoA + Enzyme N6-(dihydrolipoyl)lysine <=> CoA + [Dihydrolipoyllysine-residue acetyltransferase] S-acetyldihydrolipoyllysine (R02569, EC 2.3.1.12). Catalysed by pyruvate dehydrogenase E2 component (dihydrolipoyllysine-residue acetyltransferase): BN843_10000.
- Alternative to steps 1-3: Pyruvate => Acetyl-CoA. Pyruvate + CoA + NAD+ <=> Acetyl-CoA + CO2 + NADH + H+ (R00209, EC 1.2.1.104). Catalysed by pyruvate dehydrogenase E1 component subunit alpha: BN843_9980; pyruvate dehydrogenase E1 component subunit beta: BN843_9990; dihydrolipoyl dehydrogenase: BN843_10010, BN843_15240; pyruvate dehydrogenase E2 component (dihydrolipoyllysine-residue acetyltransferase): BN843_10000. Alternatively: 2 Reduced ferredoxin + Acetyl-CoA + CO2 + 2 H+ <=> 2 Oxidized ferredoxin + Pyruvate + CoA (R01196, EC 1.2.7.11). Catalysed by 2-oxoglutarate/2-oxoacid ferredoxin oxidoreductase subunit alpha: BN843_11970; 2-oxoglutarate/2-oxoacid ferredoxin oxidoreductase subunit beta: BN843_11980.
4) Enzyme N6-(dihydrolipoyl)lysine <=> Enzyme N6-(lipoyl)lysine. Enzyme N6-(dihydrolipoyl)lysine + NAD+ <=> Enzyme N6-(lipoyl)lysine + NADH + H+ (R07618, EC 1.8.1.4). Catalysed by dihydrolipoyl dehydrogenase: BN843_10010, BN843_15240.

## Phosphate acetyltransferase-acetate kinase pathway, acetyl-CoA => acetate (module M00579, complete in this genome)
1) Acetyl-CoA <=> Acetyl phosphate. Acetyl-CoA + Orthophosphate <=> CoA + Acetyl phosphate (R00230, EC 2.3.1.8). Catalysed by phosphate acetyltransferase: BN843_5810.
2) Acetyl phosphate <=> Acetate. ATP + Acetate <=> ADP + Acetyl phosphate (R00315, EC 2.7.2.1). Catalysed by acetate kinase: BN843_17140.

## Further reactions
- Phosphoenolpyruvate => Pyruvate. ATP + Pyruvate <=> ADP + Phosphoenolpyruvate (R00200, EC 2.7.1.40). Catalysed by pyruvate kinase: BN843_17010.
- Pyruvate => Acetyl phosphate. Pyruvate + Orthophosphate + Oxygen <=> Acetyl phosphate + Hydrogen peroxide + CO2 (R00207, EC 1.2.3.3). Catalysed by pyruvate oxidase: BN843_25740.
- Acetyl phosphate => Acetate. Acetyl phosphate + H2O <=> Acetate + Orthophosphate (R00317, EC 3.6.1.7). Catalysed by acylphosphatase: BN843_13180.
- Acetyl-CoA + Formate <=> Pyruvate. Acetyl-CoA + Formate <=> CoA + Pyruvate (R00212, EC 2.3.1.54). Catalysed by formate C-acetyltransferase: BN843_2240.
- Acetate <=> Acetyl adenylate. ATP + Acetate <=> Diphosphate + Acetyl adenylate (R00316, EC 6.2.1.1). Catalysed by acetyl-CoA synthetase: BN843_17360, BN843_26440.
- Acetyl adenylate <=> Acetyl-CoA. Acetyl adenylate + CoA <=> AMP + Acetyl-CoA (R00236, EC 6.2.1.1). Catalysed by acetyl-CoA synthetase: BN843_17360, BN843_26440.
- Acetyl-CoA => Acetoacetyl-CoA. 2 Acetyl-CoA <=> CoA + Acetoacetyl-CoA (R00238, EC 2.3.1.9). Catalysed by acetyl-CoA C-acetyltransferase: BN843_3600, BN843_5690.
- (S)-Malate <=> Pyruvate. (S)-Malate + NAD+ <=> Pyruvate + CO2 + NADH + H+ (R00214, EC 1.1.1.38). Catalysed by malate dehydrogenase (oxaloacetate-decarboxylating): BN843_17050.
- Pyruvate => Oxaloacetate. ATP + Pyruvate + HCO3- <=> ADP + Orthophosphate + Oxaloacetate (R00344, EC 6.4.1.1). Catalysed by pyruvate carboxylase: BN843_10190.
- Acetyl-CoA => Malonyl-CoA. ATP + Acetyl-CoA + HCO3- <=> ADP + Orthophosphate + Malonyl-CoA (R00742, EC 6.4.1.2). Catalysed by acetyl-CoA carboxylase, biotin carboxylase subunit: BN843_15320, BN843_16080; acetyl-CoA carboxylase carboxyl transferase subunit alpha: BN843_17030; acetyl-CoA carboxylase carboxyl transferase subunit beta: BN843_17040; acetyl-CoA carboxylase biotin carboxyl carrier protein: BN843_15330, BN843_16090.
- Acetyl-CoA <=> Acetate. Acetyl-CoA + Propanoate <=> Acetate + Propanoyl-CoA (R00928, EC 2.8.3.1). Catalysed by propionate CoA-transferase: BN843_2330.
- Acetyl-CoA => alpha-Isopropylmalate. alpha-Isopropylmalate + CoA <=> Acetyl-CoA + 3-Methyl-2-oxobutanoic acid + H2O (R01213, EC 2.3.3.13). Catalysed by 2-isopropylmalate synthase: BN843_20900, BN843_8810.
- (R)-Lactate <=> Pyruvate. (R)-Lactate + NAD+ <=> Pyruvate + NADH + H+ (R00704, EC 1.1.1.28). Catalysed by D-lactate dehydrogenase: BN843_25600, BN843_25960.
- Oxaloacetate <=> Phosphoenolpyruvate. ATP + Oxaloacetate <=> ADP + Phosphoenolpyruvate + CO2 (R00341, EC 4.1.1.49). Catalysed by phosphoenolpyruvate carboxykinase (ATP): BN843_17930.
- Phosphoenolpyruvate => Pyruvate. Nucleoside triphosphate + Pyruvate <=> NDP + Phosphoenolpyruvate (R02320, EC 2.7.1.40). Catalysed by pyruvate kinase: BN843_17010.
- (S)-Malate <=> Fumarate. (S)-Malate <=> Fumarate + H2O (R01082, EC 4.2.1.2). Catalysed by fumarate hydratase, class II: BN843_18620.
- (S)-Malate <=> Oxaloacetate. (S)-Malate + FAD <=> Oxaloacetate + FADH2 (R01257, EC 1.1.5.4). Catalysed by malate dehydrogenase (quinone): BN843_24060, BN843_26430.
- (S)-Lactate <=> Pyruvate. (S)-Lactate + NAD+ <=> Pyruvate + NADH + H+ (R00703, EC 1.1.1.27). Catalysed by L-lactate dehydrogenase: BN843_2390, BN843_26380.
- Acetaldehyde <=> Acetyl-CoA. Acetaldehyde + CoA + NAD+ <=> Acetyl-CoA + NADH + H+ (R00228, EC 1.2.1.10). Catalysed by acetaldehyde dehydrogenase / alcohol dehydrogenase: Alcohol dehydrogenase (BN843_1530).
- Acetaldehyde <=> Acetate. Acetaldehyde + NAD+ + H2O <=> Acetate + NADH + H+ (R00710, EC 1.2.1.3). Catalysed by aldehyde dehydrogenase (NAD+): BN843_1730, BN843_21590.
- Ethanol <=> Acetaldehyde. Ethanol + NAD+ <=> Acetaldehyde + NADH + H+ (R00754, EC 1.1.1.1). Catalysed by acetaldehyde dehydrogenase / alcohol dehydrogenase: Alcohol dehydrogenase; alcohol dehydrogenase, propanol-preferring: BN843_6090.
- (R)-S-Lactoylglutathione => (R)-Lactate. (R)-S-Lactoylglutathione + H2O <=> Glutathione + (R)-Lactate (R01736, EC 3.1.2.6). Catalysed by hydroxyacylglutathione hydrolase: BN843_15500.
- Methylglyoxal => (R)-Lactate. (R)-Lactate <=> Methylglyoxal + H2O (R09796, EC 4.2.1.130). Catalysed by D-lactate dehydratase / protein deglycase: BN843_5440.

## Other genes on the map
- BN843_8730: Fumarylacetoacetate hydrolase family protein [K29029; EC 5.3.2.2]

## Compounds on the reference map, across all species
Pyruvate; Acetyl-CoA; Acetate; Oxaloacetate; Succinate; Formate; Thiamin diphosphate; Phosphoenolpyruvate; Malonyl-CoA; Acetaldehyde; Fumarate; (S)-Malate; (S)-Lactate; Acetyl phosphate; (R)-Lactate; Acetoacetyl-CoA; (S)-Lactaldehyde; Ethanol; Methylglyoxal; (R)-Lactaldehyde; (R)-2-Hydroxybutane-1,2,4-tricarboxylate; (R)-2-Ethylmalate; alpha-Isopropylmalate; Acetylenedicarboxylate; (R)-S-Lactoylglutathione; 2-Hydroxyethylenedicarboxylate; 2-(alpha-Hydroxyethyl)thiamine diphosphate; Acetyl adenylate; 2-Propylmalate; Enzyme N6-(lipoyl)lysine; Enzyme N6-(dihydrolipoyl)lysine; [Dihydrolipoyllysine-residue acetyltransferase] S-acetyldihydrolipoyllysine

## Modules complete in this genome
- Phosphate acetyltransferase-acetate kinase pathway, acetyl-CoA => acetate (M00579)
- Pyruvate oxidation, pyruvate => acetyl-CoA (M00307)

## Related pathways
- Glycolysis / Gluconeogenesis; Citrate cycle (TCA cycle); Fatty acid biosynthesis; Alanine, aspartate and glutamate metabolism; Glycine, serine and threonine metabolism; Valine, leucine and isoleucine biosynthesis; Lysine biosynthesis; Glyoxylate and dicarboxylate metabolism; Propanoate metabolism; Butanoate metabolism; Nicotinate and nicotinamide metabolism
